Exchange and demand reactions in Gardnerella vaginalis
Subsystem of 2702.98 (emmamglass/bacterialvaginosis_interactions), a genome-scale metabolic model of Gardnerella vaginalis. It holds 76 reactions.

Boundary reactions, extracellular, both ways: Citrate; Supraene; Acetyl-ACP; Selenocysteine; Cl-; Farnesyldiphosphate; FADH2; L-ala-L-leu; tetracosanoate; K+; L-ala-L-his; Quinolinate; Co3+; L-met-L-ala; Farnesylfarnesylgeraniol; fe3; L-Prolinylglycine; 3-Methyl-2-oxobutanoate; Selenate; Glycerophosphoglycerol; fructoselysine; 3MOP; L-Malate; dAMP; Oxaloacetate; Mg; Sphinganine 1-phosphate; Na+; Trithionate; L-alanine-D-glutamate-meso-2,6-diaminoheptanedioate-D-alanine; Celloheptaose; Tetrathionate; UDP-N-acetylglucosamine; Dethiobiotin; Mn2+; TPP; Catechol; Ala-Ala; Ca2+; Selenite; L-ala-L-gln; Malonyl-CoA; Tetradecenoyl-CoA; 5-Methyltetrahydrofolate; hexadecanoyl-acp; H2O; H+; Cytochrome c3+; Ubiquinol-8; methymenaquinol 7; Sulfite; L-Alanine; L-Arginine; L-Asparagine; L-Aspartate; L-Cysteine; L-Glutamine; L-Glutamate; Glycine; L-Histidine; L-Isoleucine; L-Leucine; L-Lysine; L-Methionine; L-Phenylalanine; L-Proline; L-Serine; L-Threonine; L-Tryptophan; L-Tyrosine; L-Valine; D-Glucose; Co2+; Fe2+; N2.
Boundary reactions, cytosol, leaves the system: Biomass.